ecModel_batch (SysBioChalmers/EnzymeConstrained_humanModels): Nicotinate and nicotinamide metabolism
Organism: Homo sapiens
73 reactions and 32 genes.

- isocitrate + NADP+ => pmet_HMR_0712 in the peroxisome. (arm), encoded by IDH1 or IDH2.
- 4.7646e-06 prot_O75874 [extracellular] + pmet_HMR_0712 [peroxisome] => AKG [peroxisome] + CO2 [peroxisome] + NADPH [peroxisome]. (No1), encoded by IDH1.
- 4.7646e-06 prot_P48735 [extracellular] + pmet_HMR_0712 [peroxisome] => AKG [peroxisome] + CO2 [peroxisome] + NADPH [peroxisome]. (No2), encoded by IDH2.
- H2O [cytosol] + NAD+ [cytosol] + 1.6633 prot_Q9BQG2 [extracellular] => AMP [cytosol] + 2 H+ [cytosol] + nicotinamide D-ribonucleotide [cytosol]. (No1), encoded by NUDT12.
- nicotinamide D-ribonucleotide [cytosol] + PPi [cytosol] + 0.0064152 prot_P43490 [extracellular] => H+ [cytosol] + nicotinamide [cytosol] + PRPP [cytosol]. (No1), encoded by NAMPT.
- nicotinamide [cytosol] + SAM [cytosol] + 0.00027233 prot_P40261 [extracellular] => 1-methylnicotinamide [cytosol] + SAH [cytosol]. (No1), encoded by NNMT.
- H+ [cytosol] + nicotinamide [cytosol] + ribose-1-phosphate [cytosol] + 2.5253e-06 prot_P00491 [extracellular] => nicotinamide ribonucleoside [cytosol] + Pi [cytosol]. (No1), encoded by PNP.
- ATP [cytosol] + nicotinamide ribonucleoside [cytosol] + 0.0001634 prot_Q9NWW6 [extracellular] => ADP [cytosol] + H+ [cytosol] + nicotinamide D-ribonucleotide [cytosol]. (No1), encoded by NMRK1.
- H2O + nicotinamide D-ribonucleotide => pmet_HMR_4264 in the cytosol. (arm), encoded by NT5C2 or NT5C3A or NT5C or NT5E or NT5C3B or NT5M.
- 9.6117e-07 prot_P49902 [extracellular] + pmet_HMR_4264 [cytosol] => nicotinamide ribonucleoside [cytosol] + Pi [cytosol]. (No1), encoded by NT5C2.
- nicotinamide ribonucleoside [cytosol] + Pi [cytosol] + 2.5253e-06 prot_P00491 [extracellular] => H+ [cytosol] + nicotinamide [cytosol] + ribose-1-phosphate [cytosol]. (reversible) (No1), encoded by PNP.
- H+ [cytosol] + nicotinamide [cytosol] + PRPP [cytosol] + 0.036216 prot_P43490 [extracellular] => nicotinamide D-ribonucleotide [cytosol] + PPi [cytosol]. (reversible) (No1), encoded by NAMPT.
- ATP [cytosol] + H+ [cytosol] + nicotinamide D-ribonucleotide [cytosol] + 5.1536e-06 prot_Q96T66 [extracellular] => NAD+ [cytosol] + PPi [cytosol]. Nicotinamide-Nucleotide Adenylyltransferase (No1), encoded by NMNAT3.
- 9.6117e-07 prot_Q9H0P0 [extracellular] + pmet_HMR_4264 [cytosol] => nicotinamide ribonucleoside [cytosol] + Pi [cytosol]. (No2), encoded by NT5C3A.
- 2.8607e-07 prot_Q8TCD5 [extracellular] + pmet_HMR_4264 [cytosol] => nicotinamide ribonucleoside [cytosol] + Pi [cytosol]. (No3), encoded by NT5C.
- 9.6117e-07 prot_P21589 [extracellular] + pmet_HMR_4264 [cytosol] => nicotinamide ribonucleoside [cytosol] + Pi [cytosol]. (No4), encoded by NT5E.
- 9.6117e-07 prot_Q969T7 [extracellular] + pmet_HMR_4264 [cytosol] => nicotinamide ribonucleoside [cytosol] + Pi [cytosol]. (No5), encoded by NT5C3B.
- 2.8607e-07 prot_Q9NPB1 [extracellular] + pmet_HMR_4264 [cytosol] => nicotinamide ribonucleoside [cytosol] + Pi [cytosol]. (No6), encoded by NT5M.
- 2 H+ [cytosol] + PRPP [cytosol] + quinolinate [cytosol] + 0.0010893 prot_Q15274 [extracellular] => CO2 [cytosol] + nicotinate ribonucleotide [cytosol] + PPi [cytosol]. (No1), encoded by QPRT.
- H2O + nicotinate ribonucleotide => pmet_HMR_4252 in the cytosol. (arm), encoded by NT5C2 or NT5C3A or NT5C or NT5E or NT5C3B or RBAK or NT5M.
- 9.6117e-07 prot_P49902 [extracellular] + pmet_HMR_4252 [cytosol] => nicotinate D-ribonucleoside [cytosol] + Pi [cytosol]. (No1), encoded by NT5C2.
- ATP [cytosol] + nicotinate D-ribonucleoside [cytosol] + 0.0001634 prot_Q9NWW6 [extracellular] => ADP [cytosol] + H+ [cytosol] + nicotinate ribonucleotide [cytosol]. (No1), encoded by NMRK1.
- ATP + H+ + nicotinate ribonucleotide => pmet_HMR_4257 in the cytosol. (arm), encoded by NMNAT3 or NMNAT1.
- pmet_HMR_4257 [cytosol] + 5.1536e-06 prot_Q96T66 [extracellular] => deamido-NAD [cytosol] + PPi [cytosol]. (No1), encoded by NMNAT3.
- deamido-NAD + H2O => pmet_HMR_4255 in the cytosol. (arm), encoded by NUDT12 or ENPP1.
- pmet_HMR_4255 [cytosol] + 0.23742 prot_Q9BQG2 [extracellular] => AMP [cytosol] + 2 H+ [cytosol] + nicotinate ribonucleotide [cytosol]. (No1), encoded by NUDT12.
- nicotinate ribonucleotide [cytosol] + PPi [cytosol] + 0.0007716 prot_Q6XQN6 [extracellular] => H+ [cytosol] + nicotinate [cytosol] + PRPP [cytosol]. (reversible) (No1), encoded by NAPRT.
- H+ [cytosol] + nicotinate [cytosol] + PRPP [cytosol] + 0.0011111 prot_Q6XQN6 [extracellular] => nicotinate ribonucleotide [cytosol] + PPi [cytosol]. (No1), encoded by NAPRT.
- 4.2735e-07 prot_P22413 [extracellular] + pmet_HMR_4255 [cytosol] => AMP [cytosol] + 2 H+ [cytosol] + nicotinate ribonucleotide [cytosol]. (No2), encoded by ENPP1.
- ATP [cytosol] + deamido-NAD [cytosol] + glutamine [cytosol] + H2O [cytosol] + 9.5785e-05 prot_Q6IA69 [extracellular] => AMP [cytosol] + glutamate [cytosol] + H+ [cytosol] + NAD+ [cytosol] + PPi [cytosol]. (No1), encoded by NADSYN1.
- ATP [cytosol] + deamido-NAD [cytosol] + NH3 [cytosol] + 9.5785e-05 prot_Q6IA69 [extracellular] => AMP [cytosol] + NAD+ [cytosol] + PPi [cytosol]. (No1), encoded by NADSYN1.
- deamido-NAD + PPi => pmet_HMR_4257_REV in the cytosol. (reversible) (arm), encoded by NMNAT3 or NMNAT1.
- 5.1536e-06 prot_Q96T66 [extracellular] + pmet_HMR_4257_REV [cytosol] => ATP [cytosol] + H+ [cytosol] + nicotinate ribonucleotide [cytosol]. (reversible) (No1), encoded by NMNAT3.
- 5.1536e-06 prot_Q9HAN9 [extracellular] + pmet_HMR_4257_REV [cytosol] => ATP [cytosol] + H+ [cytosol] + nicotinate ribonucleotide [cytosol]. (reversible) (No2), encoded by NMNAT1.
- pmet_HMR_4257 [cytosol] + 5.1536e-06 prot_Q9HAN9 [extracellular] => deamido-NAD [cytosol] + PPi [cytosol]. (No2), encoded by NMNAT1.
- nicotinate D-ribonucleoside [cytosol] + Pi [cytosol] + 2.5253e-06 prot_P00491 [extracellular] => H+ [cytosol] + nicotinate [cytosol] + ribose-1-phosphate [cytosol]. (No1), encoded by PNP.
- 9.6117e-07 prot_Q9H0P0 [extracellular] + pmet_HMR_4252 [cytosol] => nicotinate D-ribonucleoside [cytosol] + Pi [cytosol]. (No2), encoded by NT5C3A.
- 2.8607e-07 prot_Q8TCD5 [extracellular] + pmet_HMR_4252 [cytosol] => nicotinate D-ribonucleoside [cytosol] + Pi [cytosol]. (No3), encoded by NT5C.
- 9.6117e-07 prot_P21589 [extracellular] + pmet_HMR_4252 [cytosol] => nicotinate D-ribonucleoside [cytosol] + Pi [cytosol]. (No4), encoded by NT5E.
- 9.6117e-07 prot_Q969T7 [extracellular] + pmet_HMR_4252 [cytosol] => nicotinate D-ribonucleoside [cytosol] + Pi [cytosol]. (No5), encoded by NT5C3B.
- 2.8607e-07 prot_Q9NYW8 [extracellular] + pmet_HMR_4252 [cytosol] => nicotinate D-ribonucleoside [cytosol] + Pi [cytosol]. (No6), encoded by RBAK.
- 2.8607e-07 prot_Q9NPB1 [extracellular] + pmet_HMR_4252 [cytosol] => nicotinate D-ribonucleoside [cytosol] + Pi [cytosol]. (No7), encoded by NT5M.
- ATP + H+ + nicotinamide D-ribonucleotide => pmet_HMR_4267 in the mitochondria. (arm), encoded by NMNAT3 or NMNAT1.
- 5.1536e-06 prot_Q96T66 [extracellular] + pmet_HMR_4267 [mitochondria] => NAD+ [mitochondria] + PPi [mitochondria]. (No1), encoded by NMNAT3.
- 5.1536e-06 prot_Q9HAN9 [extracellular] + pmet_HMR_4267 [mitochondria] => NAD+ [mitochondria] + PPi [mitochondria]. (No2), encoded by NMNAT1.
- ATP + NAD+ => pmet_HMR_4269 in the cytosol. (arm), encoded by NADK or NADK2.
- pmet_HMR_4269 [cytosol] + 0.00010365 prot_O95544 [extracellular] => ADP [cytosol] + H+ [cytosol] + NADP+ [cytosol]. (No1), encoded by NADK.
- pmet_HMR_4269 [cytosol] + 0.00010365 prot_Q4G0N4 [extracellular] => ADP [cytosol] + H+ [cytosol] + NADP+ [cytosol]. (No2), encoded by NADK2.
- H2O + NADP+ => pmet_HMR_4270 in the cytosol. (arm), encoded by ACP1 or PXYLP1 or ACP6 or ACP7.
- 1.0767e-06 prot_P24666 [extracellular] + pmet_HMR_4270 [cytosol] => NAD+ [cytosol] + Pi [cytosol]. (No1), encoded by ACP1.
- pmet_HMR_4270 [cytosol] + 6.0386e-06 prot_Q8TE99 [extracellular] => NAD+ [cytosol] + Pi [cytosol]. (No2), encoded by PXYLP1.
- pmet_HMR_4270 [cytosol] + 1.1574e-06 prot_Q9NPH0 [extracellular] => NAD+ [cytosol] + Pi [cytosol]. (No3), encoded by ACP6.
- pmet_HMR_4270 [cytosol] + 1.1574e-06 prot_Q6ZNF0 [extracellular] => NAD+ [cytosol] + Pi [cytosol]. (No4), encoded by ACP7.
- H2O + NAD+ + 4.7975e-06 prot_Q10588 => ADP-ribose + H+ + nicotinamide in the extracellular. (No1), encoded by BST1.
- H2O [cytosol] + NAD+ [cytosol] + 4.7975e-06 prot_Q10588 [extracellular] => ADP-ribose [cytosol] + H+ [cytosol] + nicotinamide [cytosol]. (No1), encoded by BST1.
- L-arginine [cytosol] + NAD+ [cytosol] + 1.6614e-07 prot_Q8N6T7 [extracellular] => omega-N-(ADP-D-ribosyl)-L-arginine [cytosol] + H+ [cytosol] + nicotinamide [cytosol]. (No1), encoded by SIRT6.
- L-arginine [cytosol] + H2O [cytosol] + NAD+ [cytosol] + 1.6614e-07 prot_Q8N6T7 [extracellular] => N(omega)-(ADP-D-ribosyl)-L-arginine [cytosol] + nicotinamide [cytosol]. (No1), encoded by SIRT6.
- H2O [cytosol] + NADP+ [cytosol] + 0.00016797 prot_Q10588 [extracellular] => ADP-ribose-2-phosphate [cytosol] + H+ [cytosol] + nicotinamide [cytosol]. (No1), encoded by BST1.
- H2O + NADP+ + 0.00016797 prot_Q10588 => ADP-ribose-2-phosphate + H+ + nicotinamide in the extracellular. (No1), encoded by BST1.
- ATP [nucleus] + H+ [nucleus] + nicotinamide D-ribonucleotide [nucleus] + 5.1536e-06 prot_Q9HAN9 [extracellular] => NAD+ [nucleus] + PPi [nucleus]. (No1), encoded by NMNAT1.
- 2 ferricytochrome B5 + H+ + NADH => pmet_HMR_3992 in the cytosol. (arm), encoded by CYB5R4 or CYB5R3 or CYB5R1 or CYB5R5.
- pmet_HMR_3992 [cytosol] + 9.2593e-07 prot_Q7L1T6 [extracellular] => 2 ferrocytochrome B5 [cytosol] + NAD+ [cytosol]. (No1), encoded by CYB5R4.
- 2 ferrocytochrome B5 + NAD+ => pmet_HMR_3992_REV in the cytosol. (reversible) (arm), encoded by CYB5R4 or CYB5R3 or CYB5R1 or CYB5R5.
- 9.2593e-07 prot_Q7L1T6 [extracellular] + pmet_HMR_3992_REV [cytosol] => 2 ferricytochrome B5 [cytosol] + H+ [cytosol] + NADH [cytosol]. (reversible) (No1), encoded by CYB5R4.
- 9.2593e-07 prot_P00387 [extracellular] + pmet_HMR_3992_REV [cytosol] => 2 ferricytochrome B5 [cytosol] + H+ [cytosol] + NADH [cytosol]. (reversible) (No2), encoded by CYB5R3.
- 9.2593e-07 prot_Q9UHQ9 [extracellular] + pmet_HMR_3992_REV [cytosol] => 2 ferricytochrome B5 [cytosol] + H+ [cytosol] + NADH [cytosol]. (reversible) (No3), encoded by CYB5R1.
- 9.2593e-07 prot_Q6IPT4 [extracellular] + pmet_HMR_3992_REV [cytosol] => 2 ferricytochrome B5 [cytosol] + H+ [cytosol] + NADH [cytosol]. (reversible) (No4), encoded by CYB5R5.
- pmet_HMR_3992 [cytosol] + 9.2593e-07 prot_P00387 [extracellular] => 2 ferrocytochrome B5 [cytosol] + NAD+ [cytosol]. (No2), encoded by CYB5R3.
- pmet_HMR_3992 [cytosol] + 9.2593e-07 prot_Q9UHQ9 [extracellular] => 2 ferrocytochrome B5 [cytosol] + NAD+ [cytosol]. (No3), encoded by CYB5R1.
- pmet_HMR_3992 [cytosol] + 9.2593e-07 prot_Q6IPT4 [extracellular] => 2 ferrocytochrome B5 [cytosol] + NAD+ [cytosol]. (No4), encoded by CYB5R5.
- ATP [nucleus] + H+ [nucleus] + nicotinate ribonucleotide [nucleus] + 5.1536e-06 prot_Q9HAN9 [extracellular] => deamido-NAD [nucleus] + PPi [nucleus]. (No1), encoded by NMNAT1.
- ATP [nucleus] + deamido-NAD [nucleus] + NH3 [nucleus] + 9.5785e-05 prot_Q6IA69 [extracellular] => AMP [nucleus] + NAD+ [nucleus] + PPi [nucleus]. (No1), encoded by NADSYN1.
- deamido-NAD [nucleus] + PPi [nucleus] + 5.1536e-06 prot_Q9HAN9 [extracellular] => ATP [nucleus] + H+ [nucleus] + nicotinate ribonucleotide [nucleus]. (reversible) (No1), encoded by NMNAT1.